Triacylglycerol metabolism TG(10:0/14:1(9Z)/16:0) (PW007601)

Organism: Saccharomyces cerevisiae S288C
Source: YMDB

Proteins
Diacylglycerol O-acyltransferase 1 (DGA1, YOR245C, Q08650); Probable 1-acyl-sn-glycerol-3-phosphate acyltransferase (SLC1, YDL052C, P33333); Glycerol-3-phosphate O-acyltransferase 1 (GPT1, YBL011W, P32784); Glycerol-3-phosphate O-acyltransferase 2 (GPT2, YKR067W, P36148); Lysophospholipid acyltransferase (ALE1, YOR175C, Q08548); CTP-dependent diacylglycerol kinase 1 (DGK1, YOR311C, Q12382); Sterol esterase TGL1 (TGL1, YKL140W, P34163); Lipase 2 (TGL2, YDR058C, P54857); Lipase 3 (TGL3, YMR313C, P40308); Lipase 5 (TGL5, YOR081C, Q12043); Lipase 4 (TGL4, YKR089C, P36165); Monoglyceride lipase (YJU3, YKL094W, P28321); Phosphatidic acid phosphohydrolase 1 (PAH1, YMR165C, P32567); Lysophosphatidic acid:oleoyl-CoA acyltransferase 1 (LOA1, YPR139C, Q06508)

Metabolites
Coenzyme A; CDP; Palmitic acid; Glycerol 3-phosphate; Cytidine triphosphate; Glycerol; cerotic acid; hydron; water; phosphate; PA(16:0/16:1(9Z)); DG(10:0/16:0/0:0); LPA(10:0/0:0); PA(10:0/16:0); TG(10:0/14:1(9Z)/16:0); MG(14:1(9Z)/0:0/0:0)

Reactions of these enzymes among the pathway's metabolites
1. DG(10:0/16:0/0:0) + Cytidine triphosphate => PA(10:0/16:0) + Hydrogen Ion + CDP; enzyme: CTP-dependent diacylglycerol kinase 1 (DGK1)
2. PA(10:0/16:0) + Water => DG(10:0/16:0/0:0) + Phosphate; enzyme: Phosphatidic acid phosphohydrolase 1 (PAH1)
3. DG(10:0/16:0/0:0) + water => hydron + Palmitic acid + MG(14:1(9Z)/0:0/0:0); enzyme: Lipase 3 (TGL3)
4. MG(14:1(9Z)/0:0/0:0) + water => Palmitic acid + hydron + Glycerol; enzyme: Monoglyceride lipase (YJU3)